Cardiolipin Biosynthesis CL(18:1(9Z)/18:0/22:6(4Z,7Z,10Z,13Z,16Z,19Z)/18:0) (SMP0094450, PW095471)

Organism: Rattus norvegicus
Category: Metabolic

Description:
Cardiolipin (CL) is an important component of the inner mitochondrial membrane where it constitutes about 20% of the total lipid composition. It is essential for the optimal function of numerous enzymes that are involved in mitochondrial energy metabolism (Wikipedia). Cardiolipin biosynthesis occurs mainly in the mitochondria, but there also exists an alternative synthesis route for CDP-diacylglycerol that takes place in the endoplasmic reticulum. This second route may supplement this pathway. All membrane-localized enzymes are coloured dark green in the image. First, dihydroxyacetone phosphate (or glycerone phosphate) from glycolysis is used by the cytosolic enzyme glycerol-3-phosphate dehydrogenase [NAD(+)] to synthesize sn-glycerol 3-phosphate. Second, the mitochondrial outer membrane enzyme glycerol-3-phosphate acyltransferase esterifies an acyl-group to the sn-1 position of sn-glycerol 3-phosphate to form 1-acyl-sn-glycerol 3-phosphate (lysophosphatidic acid or LPA). Third, the enzyme 1-acyl-sn-glycerol-3-phosphate acyltransferase converts LPA into phosphatidic acid (PA or 1,2-diacyl-sn-glycerol 3-phosphate) by esterifying an acyl-group to the sn-2 position of the glycerol backbone. PA is then transferred to the inner mitochondrial membrane to continue cardiolipin synthesis. Fourth, magnesium-dependent phosphatidate cytidylyltransferase catalyzes the conversion of PA into CDP-diacylglycerol. Fifth, CDP-diacylglycerol--glycerol-3-phosphate 3-phosphatidyltransferase synthesizes phosphatidylglycerophosphate (PGP). Sixth, phosphatidylglycerophosphatase and protein-tyrosine phosphatase dephosphorylates PGP to form phosphatidylglycerol (PG). Last, cardiolipin synthase catalyzes the synthesis of cardiolipin by transferring a phosphatidyl group from a second CDP-diacylglycerol to PG. It requires a divalent metal cation cofactor.

Reactions and transport:
1. NADH + Dihydroxyacetone phosphate + Hydrogen Ion => NAD + Glycerol 3-phosphate; catalysed by Glycerol-3-phosphate dehydrogenase [NAD(+)], cytoplasmic (Gpd1l)
2. Oleoyl-CoA + Glycerol 3-phosphate => Coenzyme A + LPA(18:1(9Z)/0:0); catalysed by Glycerol-3-phosphate acyltransferase 2, mitochondrial (Gpat2)
3. LPA(18:1(9Z)/0:0) + Stearoyl-CoA => Coenzyme A + PA(18:1(9Z)/18:0); catalysed by 1-acylglycerol-3-phosphate O-acyltransferase 1
4. Transport: PA(18:1(9Z)/18:0) [Mitochondrial Outer Membrane] => PA(18:1(9Z)/18:0) [Mitochondrial Inner Membrane]
5. Cytidine triphosphate + PA(18:1(9Z)/18:0) => CDP-DG(18:1(9Z)/18:0) + Pyrophosphate; catalysed by Phosphatidate cytidylyltransferase (Cds2); EC 2.7.7.41
6. CDP-DG(18:1(9Z)/18:0) + Glycerol 3-phosphate => Cytidine monophosphate + PGP(18:1(9Z)/18:0); catalysed by CDP-diacylglycerol--glycerol-3-phosphate 3-phosphatidyltransferase (Pgs1); EC 2.7.8.5
7. Water + PGP(18:1(9Z)/18:0) => PG(18:1(9Z)/18:0) + Phosphate; catalysed by Phosphatidylglycerophosphatase and protein-tyrosine phosphatase 1 (Ptpmt1)
8. PG(18:1(9Z)/18:0) + CDP-DG(22:6(4Z,7Z,10Z,13Z,16Z,19Z)/18:0) => Cytidine monophosphate + CL(18:1(9Z)/18:0/22:6(4Z,7Z,10Z,13Z,16Z,19Z)/18:0); catalysed by Cardiolipin synthase (CMP-forming) (Crls1)

Linked pathways:
Glycolysis via Dihydroxyacetone phosphate

Proteins:
Phosphatidate cytidylyltransferase (Cds2, G3V8W2); Phosphatidylglycerophosphatase and protein-tyrosine phosphatase 1 (Ptpmt1, G3V7B6); CDP-diacylglycerol--glycerol-3-phosphate 3-phosphatidyltransferase (Pgs1, D4A5W8); Cardiolipin synthase (CMP-forming) (Crls1, Q5U2V5); Glycerol-3-phosphate dehydrogenase [NAD(+)] (Gpd1l, D3ZAP9); Glycerol-3-phosphate acyltransferase 2, mitochondrial (Gpat2, D3ZI76); 1-acylglycerol-3-phosphate O-acyltransferase 1

Metabolites:
CDP-DG(18:1(9Z)/18:0); CDP-DG(22:6(4Z,7Z,10Z,13Z,16Z,19Z)/18:0); CL(18:1(9Z)/18:0/22:6(4Z,7Z,10Z,13Z,16Z,19Z)/18:0); Coenzyme A; Cytidine monophosphate; Cytidine triphosphate; Dihydroxyacetone phosphate; Glycerol 3-phosphate; Hydrogen Ion; LPA(18:1(9Z)/0:0); NAD; NADH; Oleoyl-CoA; PA(18:1(9Z)/18:0); PG(18:1(9Z)/18:0); PGP(18:1(9Z)/18:0); Phosphate; Pyrophosphate; Stearoyl-CoA; Water